Alternate Carbon Metabolism in Escherichia coli (genome 562.50519)
Subsystem of BiGGr 562_50519, a genome-scale metabolic model of Escherichia coli (genome 562.50519). It holds 208 reactions and 189 genes.
The model file names no subsystems; reactions are grouped by the subsystem or pathway that their identifiers have in BiGG, VMH, KEGG or MetaCyc, so a group may be only a fragment of its pathway.

- alpha-D-ribose 1-phosphate(2-) ⇌ D-ribofuranose 5-phosphate(2-) in the cytosol. phosphopentomutase (EC 5.4.2, 5.4.2.2, 5.4.2.7), encoded by KHEOGINC_00398.
- H2O + D-ribofuranose 5-phosphate(2-) → phosphate + D-ribofuranose in the cytosol. ribose 5-phosphate phosphatase, encoded by KHEOGINC_04642 or KHEOGINC_02425 or KHEOGINC_04794 or KHEOGINC_02804 or KHEOGINC_01230 or EOBHILMK_04705.
- ATP(4-) + D-ribofuranose → ADP(3-) + hydron + D-ribofuranose 5-phosphate(2-) in the cytosol. ribokinase (EC 2.7.1.15), encoded by KHEOGINC_01176.
- ADP(3-) + propanoyl phosphate(2-) ⇌ ATP(4-) + propionate in the cytosol. Propionate kinase (EC 2.7.2.15), encoded by KHEOGINC_01870.
- ATP(4-) + D-xylulose → ADP(3-) + hydron + D-xylulose 5-phosphate(2-) in the cytosol. xylulokinase (EC 2.7.1.17), encoded by KHEOGINC_00317 or KHEOGINC_01422 or EOBHILMK_01592.
- ATP(4-) + alpha-D-galactose ⇌ ADP(3-) + alpha-D-galactose 1-phosphate(2-) + hydron in the cytosol. galactokinase (EC 2.7.1.6), encoded by EOBHILMK_04769.
- alpha-D-galactose 1-phosphate(2-) + UDP-alpha-D-glucose(2-) ⇌ D-glucopyranose 1-phosphate(2-) + UDP-alpha-D-galactose(2-) in the cytosol. UDPglucose--hexose-1-phosphate uridylyltransferase (EC 2.7.7.12), encoded by EOBHILMK_04768.
- D-glucopyranose 1-phosphate(2-) ⇌ D-glucopyranose 6-phosphate(2-) in the cytosol. phosphoglucomutase (EC 5.4.2.2, 5.4.2.5, 5.4.2.8), encoded by KHEOGINC_02425 or KHEOGINC_04772 or KHEOGINC_03885.
- D-glucopyranose 6-phosphate(2-) + UDP-alpha-D-glucose(2-) → hydron + alpha,alpha-trehalose 6-phosphate(2-) + UDP(3-) in the cytosol. alpha,alpha-trehalose-phosphate synthase (UDP-forming) (EC 2.4.1.15), encoded by KHEOGINC_03414.
- hydron + (S)-lactaldehyde + NADH(2-) ⇌ (S)-propane-1,2-diol + NAD(1-) in the cytosol. lacaldehyde reductase (S-propane-1,2-diol forming) (EC 1.1.1.77), encoded by KHEOGINC_02314.
- butanal + H2O + NAD(1-) → butyrate + 2 hydron + NADH(2-) in the cytosol. aldehyde dehydrogenase (butanal, NAD), no gene assigned.
- acetyl-CoA(4-) + butyrate → acetate + butyryl-CoA(4-) in the cytosol. Acetyl-CoA:butyrate-CoA transferase (EC 2.8.3.8), encoded by KHEOGINC_02874 and KHEOGINC_02875.
- D-glyceraldehyde + hydron + NADH(2-) ⇌ glycerol + NAD(1-) in the cytosol. alcohol dehydrogenase (glycerol) (EC 1.1.1.21, 1.1.1.72), encoded by KHEOGINC_03791 or KHEOGINC_04037.
- ATP(4-) + glycerol → ADP(3-) + sn-glycerol 3-phosphate(2-) + hydron in the cytosol. glycerol kinase (EC 2.7.1.30), encoded by KHEOGINC_00900.
- sn-glycerol 3-phosphate(2-) + H2O → glycerol + phosphate in the cytosol. glycerol-3-phosphatase (EC 3.1.3.2, 3.1.3.21), encoded by KHEOGINC_04642 or KHEOGINC_04794.
- glycerol + NAD(1-) → dihydroxyacetone + hydron + NADH(2-) in the cytosol. Glycerol dehydrogenase (EC 1.1.1.6), encoded by EOBHILMK_02337.
- dihydroxyacetone + phosphonatoenolpyruvate → glycerone phosphate(2-) + pyruvate in the cytosol. Dihydroxyacetone phosphotransferase (EC 2.7.1.121), encoded by KHEOGINC_04115 and KHEOGINC_04117 and KHEOGINC_02639 and KHEOGINC_02640 and KHEOGINC_04116.
- L-rhamnulose 1-phosphate(2-) ⇌ glycerone phosphate(2-) + (S)-lactaldehyde in the cytosol. Rhamnulose-1-phosphate aldolase (EC 4.1.2.19), encoded by KHEOGINC_01010.
- D-tagatofuranose 1,6-bisphosphate(4-) ⇌ glycerone phosphate(2-) + glyceraldehyde 3-phosphate(2-) in the cytosol. Tagatose-bisphosphate aldolase (EC 4.1.2.40), encoded by (KHEOGINC_01858 and KHEOGINC_01851) or (KHEOGINC_03003 and KHEOGINC_03002).
- sn-glycerol 3-phosphate(2-) + NADP(3-) ⇌ glycerone phosphate(2-) + hydron + NADPH(4-) in the cytosol. glycerol-3-phosphate dehydrogenase (NADP) (EC 1.1.1.94), encoded by KHEOGINC_01378.
- L-fuculose 1-phosphate(2-) ⇌ glycerone phosphate(2-) + (S)-lactaldehyde in the cytosol. L-fuculose 1-phosphate aldolase (EC 4.1.2.17), encoded by KHEOGINC_02375 or KHEOGINC_02313.
- glycerone phosphate(2-) + H2O → dihydroxyacetone + phosphate in the cytosol. alkaline phosphatase (EC 3.1.3, 3.1.3.1, 3.1.3.2), encoded by KHEOGINC_02425.
- H2O + (S)-lactaldehyde + NAD(1-) → 2 hydron + (S)-lactate + NADH(2-) in the cytosol. lactaldehyde dehydrogenase (EC 1.2.1.22), encoded by KHEOGINC_03840.
- NAD(1-) + D-glucitol 6-phosphate(2-) ⇌ beta-D-fructofuranose 6-phosphate(2-) + hydron + NADH(2-) in the cytosol. sorbitol-6-phosphate dehydrogenase (EC 1.1.1.140), encoded by KHEOGINC_02409.
- alpha-D-mannose 6-phosphate(2-) ⇌ beta-D-fructofuranose 6-phosphate(2-) in the cytosol. mannose-6-phosphate isomerase (EC 5.3.1.8), encoded by KHEOGINC_03690.
- D-mannitol 1-phosphate(2-) + NAD(1-) ⇌ beta-D-fructofuranose 6-phosphate(2-) + hydron + NADH(2-) in the cytosol. mannitol-1-phosphate 5-dehydrogenase (EC 1.1.1.17), encoded by KHEOGINC_01389.
- beta-D-fructofuranose 6-phosphate(2-) + H2O → beta-D-fructofuranose + phosphate in the cytosol. D-fructose 6-phosphate phosphatase, encoded by KHEOGINC_04642 or KHEOGINC_01230 or KHEOGINC_02425 or KHEOGINC_02804 or KHEOGINC_01103.
- D-glucopyranose ⇌ beta-D-fructofuranose in the cytosol. xylose isomerase (EC 5.3.1.5), encoded by KHEOGINC_01421.
- ATP(4-) + beta-D-fructofuranose → ADP(3-) + beta-D-fructofuranose 6-phosphate(2-) + hydron in the cytosol. hexokinase (D-fructose:ATP) (EC 2.7.1.1, 2.7.1.4), encoded by KHEOGINC_05049.
- D-psicose 6-phosphate(2-) ⇌ beta-D-fructofuranose 6-phosphate(2-) in the cytosol. Allulose 6-phosphate epimerase (EC 5.1.3, 5.1.3.-), encoded by KHEOGINC_00707.
- galactitol 1-phosphate(2-) + NAD(1-) ⇌ hydron + NADH(2-) + D-tagatopyranose 1-phosphate(2-) in the cytosol. Galactitol-1-phosphate dehydrogenase (EC 1.1.1.251, 1.1.1.), encoded by EOBHILMK_03124.
- D-mannonate + NAD(1-) ⇌ D-fructofuranuronate + hydron + NADH(2-) in the cytosol. Mannonate oxidoreductase (EC 1.1.1.57), encoded by EOBHILMK_02135 and EOBHILMK_03433 and EOBHILMK_00670.
- D-glucopyranuronate ⇌ D-fructofuranuronate in the cytosol. glucuronate isomerase (D-glucuronate) (EC 5.3.1.12), encoded by KHEOGINC_01890.
- D-altronate + NAD(1-) ⇌ hydron + NADH(2-) + D-tagaturonate in the cytosol. tagaturonate reductase (EC 1.1.1.58), encoded by EOBHILMK_03414.
- 2-dehydro-L-idonate + hydron + NADH(2-) → L-idonate + NAD(1-) in the cytosol. 2-dehydro-L-gulonate reductase (NADH), encoded by KHEOGINC_01433.
- 5-dehydro-D-gluconate + hydron + NADH(2-) ⇌ L-idonate + NAD(1-) in the cytosol. L-idonate 5-dehydrogenase (EC 1.1.1.264, 1.1.1.366), encoded by GAP.
- NAD(1-) + (-)-ureidoglycolate → hydron + NADH(2-) + oxalurate in the cytosol. ureidoglycolate dehydrogenase (EC 1.1.1.154, 1.1.1.350), encoded by KHEOGINC_04926.
- 2,5-didehydro-D-gluconate + hydron + NADPH(4-) → 5-dehydro-D-gluconate + NADP(3-) in the cytosol. 2,5-diketo-D-gluconate reductase (NADPH) (EC 1.1.1, 1.1.1.215), encoded by KHEOGINC_01433.
- D-gluconate + NAD(1-) ⇌ 5-dehydro-D-gluconate + hydron + NADH(2-) in the cytosol. 5-keto-D-gluconate 5-reductase, encoded by KHEOGINC_02238.
- 5-dehydro-D-gluconate + hydron + NADPH(4-) → L-idonate + NADP(3-) in the cytosol. L-indonate 5-dehydrogenase (NADP) (EC 1.1.1.264), encoded by GAP.
- acetaldehyde + H2O + NADP(3-) → acetate + 2 hydron + NADPH(4-) in the cytosol. aldehyde dehydrogenase (acetaldehyde, NADP) (EC 1.2.1.-, 1.2.1.4, 1.2.1.5), encoded by KHEOGINC_01398 or KHEOGINC_01985 or KHEOGINC_01991 or KHEOGINC_04948 or KHEOGINC_00517.
- 2-dehydro-L-idonate + hydron + NADPH(4-) → L-idonate + NADP(3-) in the cytosol. 2-dehydro-L-gulonate reductase (NADPH), encoded by KHEOGINC_01433.
- H2O + NADP(3-) + propanal → 2 hydron + NADPH(4-) + propionate in the cytosol. aldehyde dehydrogenase (propanal, NADP), encoded by KHEOGINC_01398 or KHEOGINC_00517 or KHEOGINC_01985.
- hydron + 3-hydroxypyruvate + NADPH(4-) → D-glycerate + NADP(3-) in the cytosol. Hydroxypyruvate reductase (NADPH) (EC 1.1.1, 1.1.1.79, 1.1.1.81), encoded by KHEOGINC_04341 or KHEOGINC_01433.
- 3-hydroxypropanal + hydron + NADPH(4-) ⇌ propane-1,3-diol + NADP(3-) in the cytosol. 1,3-propanediol dehydrogenase, encoded by KHEOGINC_01985.
- NADP(3-) + propionyl-CoA(4-) ⇌ hydron + NADPH(4-) + acryloyl-CoA(4-) in the cytosol. acrylyl-CoA reductase (EC 1.3.1.-, 1.3.1.84), encoded by KHEOGINC_01748.
- 3-dehydro-L-gulonate 6-phosphate + hydron → CO2 + L-xylulose 5-phosphate(2-) in the cytosol. 3-keto-L-gulonate 6-phosphate decarboxylase (EC 4.1.1.85), encoded by KHEOGINC_00586 or KHEOGINC_01404 or EOBHILMK_00853.
- L-xylulose 5-phosphate(2-) → L-ribulose 5-phosphate(2-) in the cytosol. L-xylulose 5-phosphate 3-epimerase (EC 5.-.-.-, 5.1.3.22), encoded by KHEOGINC_00585 or KHEOGINC_01403.
- L-ribulose 5-phosphate(2-) ⇌ D-xylulose 5-phosphate(2-) in the cytosol. L-ribulose-phosphate 4-epimerase (EC 5.1.3.4), encoded by KHEOGINC_00319 or KHEOGINC_00584 or KHEOGINC_01402.
- 2,3-diketogulonate + hydron + NADH(2-) → 3-dehydro-L-gulonate + NAD(1-) in the cytosol. 2,3 dioxo-L-gulonate reductase (EC 1.1.1.130), encoded by KHEOGINC_01411.
- 3-dehydro-L-gulonate + ATP(4-) → 3-dehydro-L-gulonate 6-phosphate + ADP(3-) + hydron in the cytosol. 3-keto-L-gulonate kinase (EC 2.7.1.53), encoded by KHEOGINC_01405.
- 2,5-didehydro-D-gluconate + hydron + NADPH(4-) → 2-dehydro-L-idonate + NADP(3-) in the cytosol. 2,5-diketo-D-gluconate reductase, encoded by KHEOGINC_01984 or KHEOGINC_00162.
- 2-dehydro-L-idonate + hydron + NADH(2-) → D-gluconate + NAD(1-) in the cytosol. 2-Dehydro-L-gulonate reductase to gluconate (NADH), encoded by KHEOGINC_01433.
- L-galactonate + NAD(1-) → hydron + NADH(2-) + D-tagaturonate in the cytosol. L-galactonate oxidoreductase (EC 1.1.1.), encoded by EOBHILMK_00637 and EOBHILMK_02134 and EOBHILMK_04815.
- 3-(3-hydroxyphenyl)propanoate + hydron + NADH(2-) + dioxygen → 3-(2,3-dihydroxyphenyl)propanoate + H2O + NAD(1-) in the cytosol. 3-(3-hydroxy-phenyl)propionate hydroxylase (EC 1.14.13.127), encoded by KHEOGINC_00017.
- 3-(2,3-dihydroxyphenyl)propanoate + dioxygen → hydron + 2-hydroxy-6-oxonona-2,4-dienedioate in the cytosol. 2,3-dihydroxypheylpropionate 1,2-dioxygenase (EC 1.13.11.16), encoded by KHEOGINC_00016.
- hydron + 3-hydroxypyruvate + NADH(2-) → D-glycerate + NAD(1-) in the cytosol. Hydroxypyruvate reductase (NADH) (EC 1.1.1.26, 1.1.1.29, 1.1.1.81), encoded by KHEOGINC_04341 or KHEOGINC_01433.
- Cholate c + NAD(1-) → 3alpha,12alpha-dihydroxy-7-oxo-5beta-cholanate + hydron + NADH(2-) in the cytosol. 7-?-hydroxysteroid dehydrogenase, encoded by KHEOGINC_03683.
- trans-3-coumarate + hydron + NADH(2-) + dioxygen → trans-caffeate + H2O + NAD(1-) in the cytosol. 3-hydroxycinnamate hydroxylase (EC 1.14.13.127), encoded by KHEOGINC_00017.
- trans-caffeate + dioxygen → hydron + 2-hydroxy-6-oxonona-2,4,7-trienedioate in the cytosol. 2,3-dihydroxycinnamate 1,2-dioxygenase (EC 1.13.11.16), encoded by KHEOGINC_00016.
- hydron + (R)-lactaldehyde + NADPH(4-) → (R)-propane-1,2-diol + NADP(3-) in the cytosol. Propane-1,2-diol:NADP+ 1-oxidoreductase (EC 1.1.1), encoded by KHEOGINC_00033.
- gamma-glutamyl-gamma-aminobutyraldehyde + H2O + NADP(3-) ⇌ 4-(L-gamma-glutamylamino)butanoate + 2 hydron + NADPH(4-) in the cytosol. gamma-glutamyl-gamma aminobutyric acid dehydrogenase (EC 1.2.1.-), encoded by GAP.
- 4-(L-gamma-glutamylamino)butanoate + H2O → gamma-aminobutyric acid + L-glutamate(1-) in the cytosol. gamma-glutamyl-gamma-aminobutyric acid hydrolase (EC 3.5.1.94), encoded by GAP.
- ATP(4-) + L-glutamate(1-) + 1,4-butanediammonium → ADP(3-) + gamma-L-glutamylputrescinium(1+) + hydron + phosphate in the cytosol. gamma glutamyl putrescine synthase (EC 6.3.1.11), encoded by GAP.
- gamma-L-glutamylputrescinium(1+) + H2O + dioxygen → gamma-glutamyl-gamma-aminobutyraldehyde + hydrogen peroxide + ammonium in the cytosol. gamma glutamyl putrescine oxidase, encoded by GAP.
- 2,5-didehydro-D-gluconate + hydron + NADH(2-) → 5-dehydro-D-gluconate + NAD(1-) in the cytosol. 2,5-diketo-D-gluconate reductase (NADH), encoded by KHEOGINC_01433.
- 5-dehydro-D-gluconate + hydron + NADPH(4-) → D-gluconate + NADP(3-) in the cytosol. 5-dehydro-D-gluconate reductase (EC 1.1.1, 1.1.1.69), encoded by GAP.
- 2-oxepin-2(3H)-ylideneacetyl-CoA(4-) + 2 H2O + NADP(3-) → 3-oxo-5,6-dehydrosuberyl-CoA(5-) + 2 hydron + NADPH(4-) in the cytosol. oxepin-CoA hydrolase/ 3-oxo-5,6-dehydrosuberyl-CoA semialdehyde dehydrogenase (NADP+), encoded by GAP.
- 3-oxo-5,6-dehydrosuberyl-CoA(5-) + coenzyme A(4-) → 2,3-didehydroadipoyl-CoA(5-) + acetyl-CoA(4-) in the cytosol. 3-oxo-5,6-dehydrosuberyl-CoA thiolase (EC 2.3.1.223), encoded by GAP.
- 2,3-didehydroadipoyl-CoA(5-) + H2O ⇌ (3S)-hydroxyadipyl-CoA(5-) in the cytosol. 2,3-dehydroadipyl-CoA hydratase (EC 4.2.1.17), encoded by GAP.
- (3S)-hydroxyadipyl-CoA(5-) + NAD(1-) ⇌ hydron + NADH(2-) + 3-oxoadipyl-CoA(5-) in the cytosol. 3-hydroxyadipyl-CoA dehydrogenase (NAD+) (EC 1.1.1.157, 1.1.1.35), encoded by GAP.
- hydron + oxalyl-CoA(5-) → CO2 + formyl-CoA(4-) in the cytosol. Oxalyl-CoA decarboxylase (EC 4.1.1.8), encoded by KHEOGINC_02680.
- formyl-CoA(4-) + oxalate(2-) ⇌ formate + oxalyl-CoA(5-) in the cytosol. Formyl-CoA Transferase (EC 2.8.3.16), encoded by KHEOGINC_02679.
- 2-dehydro-L-idonate + hydron + NADPH(4-) → D-gluconate + NADP(3-) in the cytosol. 2-Dehydro-L-gulonate reductase to gluconate (NADPH), encoded by KHEOGINC_01433.
- hydron + (S)-lactaldehyde + NADPH(4-) → (S)-propane-1,2-diol + NADP(3-) in the cytosol. lacaldehyde reductase (S-propane-1,2-diol forming), encoded by KHEOGINC_00033.
- trans-cinnamate + hydron + NADH(2-) + dioxygen → (E)-3-[(5S,6R)-5,6-dihydroxycyclohexa-1,3-dienyl]acrylate + NAD(1-) in the cytosol. Cinnamate dioxygenase (EC 1.14.12.19), encoded by GAP.
- (E)-3-[(5S,6R)-5,6-dihydroxycyclohexa-1,3-dienyl]acrylate + NAD(1-) → trans-caffeate + hydron + NADH(2-) in the cytosol. 2,3-dihydroxycinnamate dehydrogenase (EC 1.3.1.87), encoded by GAP.
- hydron + NADH(2-) + dioxygen + 3-phenylpropionate → 3-(cis-5,6-dihydroxycyclohexa-1,3-dienyl)propanoate + NAD(1-) in the cytosol. Phenylpropanoate Dioxygenase (EC 1.14.12.19), encoded by GAP.
- 3-(cis-5,6-dihydroxycyclohexa-1,3-dienyl)propanoate + NAD(1-) → 3-(2,3-dihydroxyphenyl)propanoate + hydron + NADH(2-) in the cytosol. 2,3-dihydroxyphenylpropionate dehydrogenase (EC 1.3.1.87), encoded by GAP.
- hydron + (S)-methylmalonyl-CoA(5-) → CO2 + propionyl-CoA(4-) in the cytosol. Methylmalonyl-CoA decarboxylase (EC 4.1.1.41, 4.1.1.9), encoded by GAP.
- phosphate + propionyl-CoA(4-) → coenzyme A(4-) + propanoyl phosphate(2-) in the cytosol. Phosphate acetyltransferase (EC 2.3.1.222, 2.3.1.8), encoded by KHEOGINC_02800.
- ATP(4-) + coenzyme A(4-) + propionate → ADP(3-) + phosphate + propionyl-CoA(4-) in the cytosol. acetate-CoA ligase (ADP-forming) (EC 6.2.1.13), encoded by KHEOGINC_00730 or KHEOGINC_00025.
- H2O + oxaloacetate(2-) + propionyl-CoA(4-) → 2-methylcitrate(3-) + coenzyme A(4-) + hydron in the cytosol. 2-methylcitrate synthase (EC 2.3.3.5), encoded by KHEOGINC_00027.
- 2-methylcitrate(3-) → (Z)-but-2-ene-1,2,3-tricarboxylate + H2O in the cytosol. 2-methylcitrate dehydratase (EC 4.2.1.79), encoded by EOBHILMK_00235.
- (Z)-but-2-ene-1,2,3-tricarboxylate + H2O ⇌ (2S,3R)-3-hydroxybutane-1,2,3-tricarboxylate in the cytosol. 2-methylisocitrate dehydratase (EC 4.2.1.99), encoded by KHEOGINC_00256.
- (2S,3R)-3-hydroxybutane-1,2,3-tricarboxylate ⇌ pyruvate + succinate(2-) in the cytosol. methylisocitrate lyase (EC 4.1.3.30), encoded by KHEOGINC_00028.
- 6-phosphonato-2-dehydro-3-deoxy-D-galactate(3-) ⇌ glyceraldehyde 3-phosphate(2-) + pyruvate in the cytosol. 2-dehydro-3-deoxy-6-phosphogalactonate aldolase (EC 4.1.2.21, 4.1.2.55), encoded by KHEOGINC_01234.
- glyceraldehyde 3-phosphate(2-) + H2O → D-glyceraldehyde + phosphate in the cytosol. Glyceraldehyde-3-phosphate phosphatase, encoded by KHEOGINC_03576.
- 2-dehydro-3-deoxy-L-rhamnonate ⇌ (S)-lactaldehyde + pyruvate in the cytosol. 2-keto-3-deoxy-L-rhamnonate aldolase, encoded by KHEOGINC_02850.
- 2-dehydro-3-deoxy-D-arabinonate ⇌ (Z)-1,2-ethenediol + pyruvate in the cytosol. 2-dehydro-3-deoxy-D-arabinonate Aldolase, encoded by GAP.
- propionyl-CoA(4-) + succinate(2-) → propionate + succinyl-CoA(5-) in the cytosol. Propanoyl-CoA: succinate CoA-transferase (EC 2.8.3.1), encoded by GAP.
- succinyl-CoA(5-) → (S)-methylmalonyl-CoA(5-) in the cytosol. Methylmalonyl-CoA mutase, encoded by EOBHILMK_02324.
- acetyl-CoA(4-) + maltose ⇌ 1-O-acetylmaltose + coenzyme A(4-) in the cytosol. maltose O-acetyltransferase (EC 2.3.1.79), encoded by KHEOGINC_04986.
- acetyl-CoA(4-) + D-glucopyranose ⇌ 6-O-acetyl-beta-D-glucose + coenzyme A(4-) in the cytosol. D-glucose O-acetyltransferase (EC 2.3.1.79), encoded by KHEOGINC_04986.
- 2-oxobutanoate + coenzyme A(4-) → formate + propionyl-CoA(4-) in the cytosol. 2-Oxobutanoate formate lyase (EC 2.3.1, 2.3.1.54), encoded by (KHEOGINC_04557 and KHEOGINC_04513 and KHEOGINC_02497) or (KHEOGINC_04557 and KHEOGINC_04513) or (KHEOGINC_04557 and KHEOGINC_01871).
- ATP(4-) + coenzyme A(4-) + phenylacetate → adenosine 5'-monophosphate(2-) + phenylacetyl-CoA(4-) + diphosphate(3-) in the cytosol. phenylacetate-CoA ligase (EC 6.2.1.30), encoded by GAP.
- H2O + phenylacetyl-CoA(4-) → coenzyme A(4-) + hydron + phenylacetate in the cytosol. phenylacetyl-CoA thioesterase, encoded by GAP.
- H2O + NAD(1-) + phenylacetaldehyde ⇌ 2 hydron + NADH(2-) + phenylacetate in the cytosol. aldehyde dehydrogenase (phenylacetaldehyde, NAD) (EC 1.2.1.39, 1.2.1.5), encoded by GAP.
- curcumin + hydron + NADPH(4-) → dihydrocurcumin + NADP(3-) in the cytosol. NADPH-dependent curcumin reductase, encoded by GAP.
- dihydrocurcumin + hydron + NADPH(4-) → NADP(3-) + tetrahydrocurcumin in the cytosol. NADPH-dependent dihydrocurcumin reductase, encoded by GAP.
- hydron + NADH(2-) + 3-sulfolactaldehyde(1-) → 3-sulfopropanediol(1-) + NAD(1-) in the cytosol. 3-sulfolactaldehyde reductase, encoded by GAP.
- (R)-malate(2-) + NAD(1-) → CO2 + NADH(2-) + pyruvate in the cytosol. malate decarboxylating oxidoreductase (decarboxylating) (EC 1.1.1.83), encoded by GAP.
- 3-hydroxypropanal + H2O + NAD(1-) → 3-hydroxypropionate + 2 hydron + NADH(2-) in the cytosol. 3-Hydroxypropanal Dehydrogenase, encoded by GAP.
- myo-inositol + dioxygen ⇌ D-glucopyranuronate + H2O + hydron in the cytosol. myo-Inositol:oxygen oxidoreductase (EC 1.13.99.1), encoded by GAP.
- hydron + NADPH(4-) + dioxygen + phenylacetyl-CoA(4-) → H2O + NADP(3-) + 2-(1,2-epoxy-1,2-dihydrophenyl)acetyl-CoA(4-) in the cytosol. ring 1,2-phenylacetyl-CoA epoxidase (NADPH), encoded by GAP.
- 2-(1,2-epoxy-1,2-dihydrophenyl)acetyl-CoA(4-) ⇌ 2-oxepin-2(3H)-ylideneacetyl-CoA(4-) in the cytosol. ring 1,2-epoxyphenylacetyl-CoA isomerase (oxepin-CoA forming), encoded by GAP.
- acetoacetate + acetyl-CoA(4-) → acetoacetyl-CoA(4-) + acetate in the cytosol. acetyl-CoA:acetoacetyl-CoA transferase (EC 2.8.3.8, 2.8.3.9), encoded by (KHEOGINC_02874 and KHEOGINC_02875) or KHEOGINC_03608.
- acetyl-CoA(4-) + hexanoate → acetate + hexanoyl-CoA(4-) in the cytosol. Acetyl-CoA:hexanoate-CoA transferase (EC 2.8.3.8), encoded by KHEOGINC_02874 and KHEOGINC_02875.
- H2O + 2-hydroxy-6-oxonona-2,4,7-trienedioate → fumarate(2-) + hydron + 2-oxopent-4-enoate in the cytosol. 2-hydroxy-6-ketononotrienedioate hydrolase (EC 3.7.1.14), encoded by KHEOGINC_00015.
- H2O + 2-oxopent-4-enoate → (S)-4-hydroxy-2-oxopentanoate in the cytosol. 2-oxopent-4-enoate hydratase (EC 4.2.1.80), encoded by KHEOGINC_00014.
- (S)-4-hydroxy-2-oxopentanoate → acetaldehyde + pyruvate in the cytosol. 4-hydroxy-2-oxopentanoate aldolase (EC 4.1.2, 4.1.2.n4, 4.1.3.39), encoded by KHEOGINC_00012.
- H2O + 2-hydroxy-6-oxonona-2,4-dienedioate → hydron + 2-oxopent-4-enoate + succinate(2-) in the cytosol. 2-hydroxy-6-ketonona-2,4-dienedioic acid hydrolase (EC 3.7.1.14), encoded by KHEOGINC_00015.
- aldehydo-D-galacturonate ⇌ D-tagaturonate in the cytosol. glucuronate isomerase (D-galacturonate) (EC 5.3.1.12), encoded by KHEOGINC_01890.
- H2O + alpha,alpha-trehalose 6-phosphate(2-) → D-glucopyranose 6-phosphate(2-) + D-glucopyranose in the cytosol. trehalose-6-phosphate hydrolase (EC 3.2.1.122, 3.2.1.93), encoded by KHEOGINC_00540.
- fructoselysine 6-phosphate(1-) + H2O ⇌ D-glucopyranose 6-phosphate(2-) + L-lysinium(1+) in the cytosol. Fructoselysine phosphate deglycase, encoded by GAP.
- H2O + alpha,alpha-trehalose 6-phosphate(2-) → phosphate + alpha,alpha-trehalose in the cytosol. trehalose-phosphatase (EC 3.1.3.12), encoded by KHEOGINC_03413.
- H2O + alpha,alpha-trehalose → 2 D-glucopyranose in the cytosol. alpha,alpha-trehalase (EC 3.2.1.28), encoded by KHEOGINC_01471.
- UDP-alpha-D-glucose(2-) ⇌ UDP-alpha-D-galactose(2-) in the cytosol. UDPglucose 4-epimerase (EC 5.1.3.2), encoded by KHEOGINC_04704.
- ATP(4-) + D-mannopyranose → ADP(3-) + hydron + alpha-D-mannose 6-phosphate(2-) in the cytosol. hexokinase (D-mannose:ATP) (EC 2.7.1.1, 2.7.1.7), no gene assigned.
- alpha-D-mannose 1-phosphate(2-) ⇌ alpha-D-mannose 6-phosphate(2-) in the cytosol. phosphomannomutase (EC 5.4.2.8), encoded by EOBHILMK_03160.
- H2O + alpha-D-mannose 6-phosphate(2-) → D-mannopyranose + phosphate in the cytosol. mannose 6-phosphate phosphatase, encoded by KHEOGINC_04642 or KHEOGINC_03576 or KHEOGINC_01230 or KHEOGINC_01103.
- ATP(4-) + L-ribulose → ADP(3-) + hydron + L-ribulose 5-phosphate(2-) in the cytosol. L-ribulokinase (L-ribulose) (EC 2.7.1.16), encoded by KHEOGINC_00317.
- 2-dehydro-3-deoxy-D-gluconate + ATP(4-) → 2-dehydro-3-deoxy-6-phosphonato-D-gluconate(3-) + ADP(3-) + hydron in the cytosol. 2-dehydro-3-deoxygluconokinase (EC 2.7.1.178, 2.7.1.45), encoded by KHEOGINC_01464.
- ATP(4-) + beta-D-fructofuranose 1-phosphate(2-) → ADP(3-) + beta-D-fructofuranose 1,6-bisphosphate(4-) + hydron in the cytosol. fructose-1-phosphate kinase (EC 2.7.1.56), encoded by KHEOGINC_02930.
- ATP(4-) + L-fuculose → ADP(3-) + L-fuculose 1-phosphate(2-) + hydron in the cytosol. L-fuculokinase (EC 2.7.1.51), encoded by KHEOGINC_02310.
- N-acetyl-D-mannosamine + ATP(4-) → N-acetyl-D-mannopyranosamine 6-phosphate(2-) + ADP(3-) + hydron in the cytosol. N-acetyl-D-mannosamine kinase (EC 2.7.1.60), encoded by KHEOGINC_01777.
- N-acetyl-D-mannopyranosamine 6-phosphate(2-) ⇌ N-acetyl-D-glucosamine 6-phosphate(2-) in the cytosol. N-acetylmannosamine 6-phosphate epimerase (EC 5.1.3.9), encoded by KHEOGINC_01776.
- N-acetyl-D-glucosamine 6-phosphate(2-) + H2O → acetate + alpha-D-glucosamine 6-phosphate(1-) in the cytosol. N-acetylglucosamine-6-phosphate deacetylase (EC 3.5.1.25), encoded by KHEOGINC_04792.
- alpha-D-glucosamine 6-phosphate(1-) + H2O → beta-D-fructofuranose 6-phosphate(2-) + ammonium in the cytosol. glucosamine-6-phosphate deaminase (EC 3.5.99.6), encoded by KHEOGINC_04791.
- 2-dehydro-3-deoxy-D-galactonate + ATP(4-) → 6-phosphonato-2-dehydro-3-deoxy-D-galactate(3-) + ADP(3-) + hydron in the cytosol. 2-dehydro-3-deoxygalactonokinase (EC 2.7.1.178, 2.7.1.58), encoded by EOBHILMK_01301 and EOBHILMK_01455.
- ATP(4-) + alpha-D-ribose 1-phosphate(2-) → ADP(3-) + hydron + alpha-D-ribose 1,5-bisphosphate(4-) in the cytosol. ribose 1-phosphokinase, no gene assigned.
- ATP(4-) + alpha-D-ribose 1,5-bisphosphate(4-) → ADP(3-) + 5-O-phosphonato-alpha-D-ribofuranosyl diphosphate(5-) in the cytosol. ribose-1,5-bisphosphokinase (EC 2.7.4.23), encoded by EOBHILMK_00965.
- aldehydo-D-allose + ATP(4-) → ADP(3-) + D-allose 6-phosphate(2-) + hydron in the cytosol. Allose kinase (EC 2.7.1.55), encoded by EOBHILMK_00975.
- D-allose 6-phosphate(2-) ⇌ D-psicose 6-phosphate(2-) in the cytosol. Allose 6-phosphate isomerase (EC 5.3.1.6), encoded by KHEOGINC_00702.
- ATP(4-) + L-rhamnulose → ADP(3-) + hydron + L-rhamnulose 1-phosphate(2-) in the cytosol. rhamnulokinase (EC 2.7.1.5), encoded by KHEOGINC_01008.
- ATP(4-) + L-xylulose → ADP(3-) + hydron + L-xylulose 5-phosphate(2-) in the cytosol. L-xylulokinase (EC 2.7.1.53), encoded by KHEOGINC_00317 or KHEOGINC_01405.
- ATP(4-) + methylphosphonate(1-) → adenine + alpha-D-ribose 1-methylphosphonate 5-triphosphate(5-) in the cytosol. ?-D-ribose 1-methylphosphonate 5-triphosphate synthase, encoded by EOBHILMK_00960 and EOBHILMK_00958 and EOBHILMK_00959.
- H2O + alpha-D-ribose 1-methylphosphonate 5-triphosphate(5-) → hydron + diphosphate(3-) + alpha-D-ribose 1-methylphosphonate 5-phosphate(3-) in the cytosol. RPnTP hydrolase, encoded by EOBHILMK_00964.
- alpha-D-ribose 1-methylphosphonate 5-phosphate(3-) → methane + 5-phosphonato-alpha-D-ribose cyclic-1,2-phosphate(3-) in the cytosol. carbon-phosphorous lyase, encoded by EOBHILMK_00961.
- H2O + 5-phosphonato-alpha-D-ribose cyclic-1,2-phosphate(3-) → hydron + alpha-D-ribose 1,5-bisphosphate(4-) in the cytosol. 5-phospho-?-D-ribosyl 1,2-cyclic phosphate phosphodiesterase, encoded by EOBHILMK_00967.
- ATP(4-) + fructosyllysine(1+) → ADP(3-) + fructoselysine 6-phosphate(1-) + hydron in the cytosol. Fructoselysine Kinase, encoded by GAP.
- ATP(4-) + 6-deoxy-6-sulfo-D-fructofuranose(1-) → ADP(3-) + hydron + 6-deoxy-6-sulfo-D-fructofuranose 1-phosphate(3-) in the cytosol. 6-deoxy-6-sulfofructose kinase, encoded by EOBHILMK_01259.
- 6-deoxy-6-sulfo-D-fructofuranose 1-phosphate(3-) → glycerone phosphate(2-) + 3-sulfolactaldehyde(1-) in the cytosol. 6-deoxy-6-sulfofructose-1-phosphate aldolase, encoded by GAP.
- D-ribulose 5-phosphate(2-) ⇌ aldehydo-D-arabinose 5-phosphate(2-) in the cytosol. arabinose-5-phosphate isomerase (EC 5.3.1.13), encoded by KHEOGINC_01795 or KHEOGINC_02406 or (EOBHILMK_01948 and EOBHILMK_02210 and EOBHILMK_02578).
- L-rhamnopyranose ⇌ L-rhamnulose in the cytosol. L-rhamnose isomerase (EC 5.3.1.14), encoded by EOBHILMK_01229.
- L-tartrate(2-) → H2O + oxaloacetate(2-) in the cytosol. L(+)-tartrate dehydratase (EC 4.2.1.32), encoded by EOBHILMK_02077 and EOBHILMK_02078.
- D-mannonate → 2-dehydro-3-deoxy-D-gluconate + H2O in the cytosol. D-mannonate hydrolyase (EC 4.2.1.8), encoded by EOBHILMK_00671.
- D-altronate → 2-dehydro-3-deoxy-D-gluconate + H2O in the cytosol. altronate hydrolase (EC 4.2.1.7), encoded by EOBHILMK_02048 and EOBHILMK_04812.
- H2O + lactose → alpha-D-galactose + D-glucopyranose in the cytosol. b-galactosidase (EC 3.2.1.108, 3.2.1.23), encoded by KHEOGINC_00020.
- D-xylopyranose ⇌ D-xylulose in the cytosol. xylose isomerase (EC 5.3.1.5), encoded by KHEOGINC_01421.
- 2-phosphonatoglycolate(3-) + H2O → glycolate + phosphate in the cytosol. Phosphoglycolate phosphatase (EC 3.1.3.18), encoded by KHEOGINC_01614.
- glycolate + ubiquinone-8 → glyoxylate + ubiquinol-8 in the cytosol. Glycolate oxidase, encoded by EOBHILMK_02177 and EOBHILMK_02179.
- glycolate + menaquinone-8 → glyoxylate + menaquinol-8 in the cytosol. Glycolate oxidase, encoded by KHEOGINC_02024 and KHEOGINC_02025 and KHEOGINC_02026.
- 2-demethylmenaquinone-8 + glycolate → 2-demethylmenaquinol-8 + glyoxylate in the cytosol. Glycolate oxidase, encoded by KHEOGINC_02024 and KHEOGINC_02025 and KHEOGINC_02026.
- adenosine + H2O → adenine + D-ribofuranose in the cytosol. adenosine hydrolase (EC 3.2.2.1, 3.2.2.7, 3.2.2.8), encoded by KHEOGINC_00351.
- aldehydo-L-arabinose ⇌ L-ribulose in the cytosol. L-arabinose isomerase (EC 5.3.1.4, 5.3.1.5), encoded by KHEOGINC_00318.
- alpha-L-fucose ⇌ L-fuculose in the cytosol. L-fucose isomerase (EC 5.3.1.3), encoded by KHEOGINC_02311.
- H2O + 2-O-(6-phospho-alpha-D-mannosyl)-D-glycerate → D-glycerate + alpha-D-mannose 6-phosphate(2-) in the cytosol. 2-O-alpha-mannosyl-6-phosphate-D-glycerate hydrolase (EC 3.2.1.170), encoded by KHEOGINC_04733.
- N-acetyl-beta-muramate 6-phosphate + H2O → N-acetyl-D-glucosamine 6-phosphate(2-) + (R)-lactate in the cytosol. N-acetylmuramate 6-phosphate hydrolase (EC 4.2.1.126), encoded by KHEOGINC_02629.
- cytidine + H2O → cytosine + D-ribofuranose in the cytosol. Cytidine hydrolase (EC 3.2.2.3, 3.2.2.8), encoded by KHEOGINC_02937 or KHEOGINC_04815 or KHEOGINC_00351.
- 2-oxoglutarate(2-) + dioxygen + taurine → ammonioacetaldehyde + CO2 + hydron + sulfite + succinate(2-) in the cytosol. Taurine dioxygenase (EC 1.14.11.17), encoded by KHEOGINC_00003.
- 2-deoxy-alpha-D-ribose 1-phosphate(2-) ⇌ 2-deoxy-D-ribofuranose 5-phosphate(2-) in the cytosol. phosphopentomutase 2 (deoxyribose) (EC 5.4.2.7), encoded by KHEOGINC_00398.
- 2-deoxy-D-ribofuranose 5-phosphate(2-) → acetaldehyde + glyceraldehyde 3-phosphate(2-) in the cytosol. deoxyribose-phosphate aldolase (EC 4.1.2.4), encoded by KHEOGINC_00400.
- N-acetyl-beta-neuraminate → N-acetyl-D-mannosamine + pyruvate in the cytosol. N-Acetylneuraminate lyase (EC 4.1.3.3), encoded by KHEOGINC_01774.
- D-glucarate(2-) → 5-dehydro-4-deoxy-D-glucarate(2-) + H2O in the cytosol. glucarate dehydratase (EC 4.2.1.40), encoded by KHEOGINC_02325 or KHEOGINC_02326.
- 5-dehydro-4-deoxy-D-glucarate(2-) → 2-hydroxy-3-oxopropanoate + pyruvate in the cytosol. 5-dehydro-4-deoxyglucarate aldolase (EC 4.1.2.20), encoded by KHEOGINC_01864.
- 3-hydroxypyruvate ⇌ 2-hydroxy-3-oxopropanoate in the cytosol. hydroxypyruvate isomerase (EC 5.3.1.22), encoded by EOBHILMK_00072.
- arbutin 6-phosphate(2-) + H2O → D-glucopyranose 6-phosphate(2-) + hydroquinone in the cytosol. Arbutin 6-phosphate glucohydrolase (EC 3.2.1.86), encoded by KHEOGINC_02197 or KHEOGINC_01207.
- 6 H2O + myo-inositol hexakisphosphate(12-) → myo-inositol + 6 phosphate in the periplasm. Phytase (periplasm), encoded by KHEOGINC_04378.
- H2O + alpha,alpha-trehalose → 2 D-glucopyranose in the periplasm. alpha,alpha-trehalase (periplasm) (EC 3.2.1.28), encoded by KHEOGINC_04118.
- L-lyxopyranose → L-xylulose in the cytosol. Lyxose isomerase (EC 5.3.1.-), encoded by KHEOGINC_01009.
- beta-D-galactose → alpha-D-galactose in the periplasm. aldose-1-epimerase (EC 5.1.3.3), encoded by KHEOGINC_04707.
- H2O + UDP-alpha-D-galactose(2-) → alpha-D-galactose 1-phosphate(2-) + 2 hydron + uridine 5'-monophosphate(2-) in the periplasm. UDPgalactose pyrophosphohydrolase (EC 3.6.1.45), encoded by KHEOGINC_04965.
- alpha-D-galactose 1-phosphate(2-) + H2O → alpha-D-galactose + phosphate in the periplasm. D-galactose 1-phosphatase (EC 3.1.3.94), encoded by KHEOGINC_04366.
- H2O + UDP-N-acetyl-alpha-D-glucosamine(2-) → N-acetyl-alpha-D-glucosamine 1-phosphate(2-) + 2 hydron + uridine 5'-monophosphate(2-) in the periplasm. UDP-N-acetyl-D-glucosamine pyrophosphohydrolase (periplasm) (EC 3.6.1.45), encoded by KHEOGINC_04965.
- N-acetyl-alpha-D-glucosamine 1-phosphate(2-) + H2O → N-acetyl-D-glucosamine + phosphate in the periplasm. N-acetyl-D-glucosamine 1-phosphatase (periplasm) (EC 3.1.3.10), no gene assigned.
- H2O + UDP-N-acetyl-alpha-D-galactosamine(2-) → N-acetyl-alpha-D-galactosamine 1-phosphate(2-) + 2 hydron + uridine 5'-monophosphate(2-) in the periplasm. UDP-N-acetyl-D-galactosamine pyrophosphohydrolase (periplasm) (EC 3.6.1.45), encoded by KHEOGINC_04965.
- N-acetyl-alpha-D-galactosamine 1-phosphate(2-) + H2O → N-acetyl-alpha-D-galactosamine + phosphate in the periplasm. N-acetyl-D-galactosamine 1-phosphatase (periplasm) (EC 3.1.3.10), no gene assigned.
- H2O + UDP-alpha-D-glucuronate(3-) → 1-phosphonato-alpha-D-glucuronate(3-) + 2 hydron + uridine 5'-monophosphate(2-) in the periplasm. UDP-D-glucuronate pyrophosphohydrolase (periplasm), encoded by KHEOGINC_04965.
- 1-phosphonato-alpha-D-glucuronate(3-) + H2O → D-glucopyranuronate + phosphate in the periplasm. Glucuronate 1-phosphate phosphatase (periplasm), no gene assigned.
- H2O + lactose → alpha-D-galactose + D-glucopyranose in the periplasm. b-galactosidase (EC 3.2.1.108, 3.2.1.23), encoded by KHEOGINC_02965.
- D-arabinopyranose ⇌ D-ribulose in the cytosol. L-fucose isomerase (EC 5.3.1.3), encoded by KHEOGINC_02311.
- H2O + D-ribofuranose 5-phosphate(2-) → phosphate + D-ribofuranose in the periplasm. ribose 5-phosphate phosphatase, encoded by KHEOGINC_00746 or KHEOGINC_05060.
- H2O + uridine → D-ribofuranose + uracil in the cytosol. Uridine hydrolase (EC 3.2.2.3), encoded by KHEOGINC_02937 or KHEOGINC_04815 or KHEOGINC_00351.
- galactarate(2-) → 5-dehydro-4-deoxy-D-glucarate(2-) + H2O in the cytosol. galactarate dehydratase (EC 4.2.1.42), encoded by KHEOGINC_01862.
- glycerol 2-phosphate(2-) + H2O → glycerol + phosphate in the periplasm. glycerol 2-phosphate phosphatase (periplasmic) (EC 3.1.3.19), encoded by KHEOGINC_00746 or KHEOGINC_05060.
- H2O + UDP-alpha-D-glucose(2-) → D-glucopyranose 1-phosphate(2-) + 2 hydron + uridine 5'-monophosphate(2-) in the periplasm. UDPglucose pyrophosphohydrolase (EC 3.6.1.45, 3.6.1.8, 3.6.1.9), encoded by KHEOGINC_04965.
- D-galactonate → 2-dehydro-3-deoxy-D-galactonate + H2O in the cytosol. galactonate dehydratase (EC 4.2.1.140, 4.2.1.6), encoded by EOBHILMK_01457.
- 2-deoxy-D-glucopyranose 6-phosphate(2-) + H2O → 2-deoxy-D-glucopyranose + phosphate in the cytosol. 2-deoxyglucose-6-phosphatase (EC 3.1.3.68), encoded by KHEOGINC_01103 or KHEOGINC_03576 or KHEOGINC_02804 or KHEOGINC_04998.
- 6-phosphonato-beta-D-glucosyl-(1->4)-D-glucose(2-) + H2O → D-glucopyranose 6-phosphate(2-) + D-glucopyranose in the cytosol. 6-phospho-beta-glucosidase, encoded by KHEOGINC_03570 or KHEOGINC_01207.
- D-tartrate(2-) → H2O + oxaloacetate(2-) in the cytosol. D(-)-tartrate dehydratase (EC 4.2.1.81), encoded by KHEOGINC_00671.
- c-di-GMP(2-) + H2O → pGpG(3-) + hydron in the cytosol. cyclic bis(3->5')diguanylate phosphodiesterase, encoded by KHEOGINC_02571 or KHEOGINC_03786 or KHEOGINC_01465 or KHEOGINC_03914 or KHEOGINC_00042.
- 6-phosphonatooxy-D-gluconate + H2O → D-gluconate + phosphate in the cytosol. Phosphogluconate phosphatase, encoded by KHEOGINC_01213 or KHEOGINC_02425.
- glycerol 2-phosphate(2-) + H2O → glycerol + phosphate in the cytosol. glycerol-2-phosphate phosphatase (EC 3.1.3.19), encoded by KHEOGINC_02537.
- 2,2'-dithiodiethanol + 2 glutathionate(1-) → glutathione disulfide(2-) + 2 mercaptoethanol in the cytosol. 2-hydroxyethyldisulfide reductase, encoded by KHEOGINC_02007 or KHEOGINC_02795.
- D-5-phenylhydantoin + H2O → N-carbamoyl-D-phenylglycine in the cytosol. phenylhydantoinase, encoded by KHEOGINC_02225.
- diacetylchitobiose-6'-phosphate(2-) + H2O → acetate + N'-monoacetylchitobiose-6'-phosphate(1-) in the cytosol. chito-oligosaccharide mono-deacetylase, encoded by KHEOGINC_03571.
- H2O + N'-monoacetylchitobiose-6'-phosphate(1-) → N-acetyl-D-glucosamine 6-phosphate(2-) + 2-ammonio-2-deoxy-D-glucopyranose in the cytosol. monoacetylchitobiose-6-phosphate hydrolase, encoded by KHEOGINC_03570.
- D-erythrose 4-phosphate(2-) + H2O → D-erythrose + phosphate in the cytosol. erythrose-4-phosphate phosphatase, encoded by KHEOGINC_04642 or KHEOGINC_02804 or KHEOGINC_02425 or KHEOGINC_01103 or KHEOGINC_03576 or EOBHILMK_04705.
- H2O + D-ribulose 5-phosphate(2-) → phosphate + D-ribulose in the cytosol. Ribulose-5-Phosphate Phosphatase, encoded by KHEOGINC_02804.
- 3-phosphonatooxypyruvate(3-) + H2O → 3-hydroxypyruvate + phosphate in the cytosol. 3-phosphohydroxypyruvate phosphatase, encoded by KHEOGINC_03497.
- L-rhamnonate ⇌ H2O + 2-dehydro-3-deoxy-L-rhamnonate in the cytosol. L-rhamnonate dehydratase, encoded by EOBHILMK_02967.
- beta-D-fructofuranose 1-phosphate(2-) + H2O → beta-D-fructofuranose + phosphate in the cytosol. D-fructose 1-phosphate phosphatase, encoded by KHEOGINC_02425 or KHEOGINC_02804 or KHEOGINC_04642 or KHEOGINC_01230 or EOBHILMK_04705.
- psicosyllysine(1+) ⇌ fructosyllysine(1+) in the cytosol. fructoselysine 3-epimerase, encoded by GAP.
- D-xylonate ⇌ 2-dehydro-3-deoxy-D-arabinonate + H2O in the cytosol. D-xylonate dehydratase, encoded by GAP.
- 3,4-dihydroxyphenylacetyl-CoA(4-) + H2O → (3,4-dihydroxyphenyl)acetate + coenzyme A(4-) + hydron in the cytosol. hydroxyphenylacetyl-CoA thioesterase, encoded by GAP.
- H2O + 3-(alpha-D-6-sulfoquinovosyl)-sn-glycerol(1-) → glycerol + 6-sulfo-alpha-D-quinovose(1-) in the cytosol. sulfoquinovosidase, encoded by GAP.
- 6-sulfo-alpha-D-quinovose(1-) → 6-deoxy-6-sulfo-D-fructofuranose(1-) in the cytosol. sulfoquinovose isomerase, encoded by GAP.

Genes: KHEOGINC_03690, KHEOGINC_00317, KHEOGINC_01422, EOBHILMK_01592, KHEOGINC_01176, KHEOGINC_00900, KHEOGINC_00398, KHEOGINC_01795, KHEOGINC_02406, EOBHILMK_01948, EOBHILMK_02210, EOBHILMK_02578, EOBHILMK_02177, EOBHILMK_02179, KHEOGINC_02024, KHEOGINC_02025, KHEOGINC_02026, KHEOGINC_04791, KHEOGINC_01398, KHEOGINC_01985, KHEOGINC_01991, KHEOGINC_04948, KHEOGINC_00517, EOBHILMK_01229, KHEOGINC_00319, KHEOGINC_00584, KHEOGINC_01402, EOBHILMK_02077, EOBHILMK_02078, KHEOGINC_01864, EOBHILMK_04768, EOBHILMK_00671, EOBHILMK_02048, EOBHILMK_04812, KHEOGINC_01890, KHEOGINC_01464, KHEOGINC_01421, EOBHILMK_03160, KHEOGINC_04704, KHEOGINC_00020, KHEOGINC_00540, KHEOGINC_04642, KHEOGINC_04794, KHEOGINC_05049, KHEOGINC_02314, KHEOGINC_03791, KHEOGINC_04037, KHEOGINC_01010, KHEOGINC_02409, EOBHILMK_03124, KHEOGINC_02874, KHEOGINC_02875, KHEOGINC_03608, KHEOGINC_01858, KHEOGINC_01851, KHEOGINC_03003, KHEOGINC_03002, EOBHILMK_02135, EOBHILMK_03433, EOBHILMK_00670, EOBHILMK_03414, KHEOGINC_01614, KHEOGINC_01433, KHEOGINC_04115, KHEOGINC_04117, KHEOGINC_02639, KHEOGINC_02640, KHEOGINC_04116, KHEOGINC_01234, KHEOGINC_00351, KHEOGINC_04341, KHEOGINC_04792, KHEOGINC_02425, KHEOGINC_04772, KHEOGINC_03885, KHEOGINC_02930, KHEOGINC_00586, KHEOGINC_01404, EOBHILMK_00853, KHEOGINC_00585, KHEOGINC_01403, KHEOGINC_01411, KHEOGINC_03413, KHEOGINC_01984, KHEOGINC_00162, KHEOGINC_00318, KHEOGINC_01389, KHEOGINC_01378, KHEOGINC_02311, KHEOGINC_02310, KHEOGINC_02375, KHEOGINC_02313, KHEOGINC_00730, KHEOGINC_00025, KHEOGINC_00014, KHEOGINC_00012, KHEOGINC_00017, EOBHILMK_02337, KHEOGINC_01777, KHEOGINC_00016, KHEOGINC_00028, KHEOGINC_00015, KHEOGINC_02800, KHEOGINC_04733, KHEOGINC_04926, KHEOGINC_01776, KHEOGINC_02629, KHEOGINC_02937, KHEOGINC_04815, KHEOGINC_00027, KHEOGINC_01870, KHEOGINC_00003, KHEOGINC_01774, KHEOGINC_02325, KHEOGINC_02326, KHEOGINC_03840, EOBHILMK_01301, EOBHILMK_01455, KHEOGINC_02197, KHEOGINC_01207, KHEOGINC_04378, KHEOGINC_03414, KHEOGINC_00400, KHEOGINC_01471, KHEOGINC_04118, KHEOGINC_04986, KHEOGINC_01009, KHEOGINC_04707, KHEOGINC_04965, KHEOGINC_02965, KHEOGINC_00746, KHEOGINC_05060, EOBHILMK_00965, KHEOGINC_03576, KHEOGINC_01230, KHEOGINC_01103, KHEOGINC_01405, KHEOGINC_02804, KHEOGINC_04366, KHEOGINC_00702, EOBHILMK_00975, KHEOGINC_00707, KHEOGINC_00033, KHEOGINC_01008, KHEOGINC_01862, EOBHILMK_00235, EOBHILMK_04705, EOBHILMK_04769, EOBHILMK_01457, EOBHILMK_00072, KHEOGINC_04998, KHEOGINC_00256, KHEOGINC_04557, KHEOGINC_04513, KHEOGINC_02497, KHEOGINC_01871, KHEOGINC_03570, KHEOGINC_00671, KHEOGINC_02680, EOBHILMK_00637, EOBHILMK_02134, EOBHILMK_04815, KHEOGINC_02571, KHEOGINC_03786, KHEOGINC_01465, KHEOGINC_03914, KHEOGINC_00042, EOBHILMK_02324, KHEOGINC_01213, KHEOGINC_02537, KHEOGINC_02007, KHEOGINC_02795, KHEOGINC_03683, KHEOGINC_02225, KHEOGINC_01748, KHEOGINC_03571, KHEOGINC_02850, KHEOGINC_02238, EOBHILMK_00961, KHEOGINC_03497, EOBHILMK_02967, EOBHILMK_00960, EOBHILMK_00958, EOBHILMK_00959, EOBHILMK_00964, EOBHILMK_00967, KHEOGINC_02679, GAP, EOBHILMK_01259